AGORA2 Helicobacter pylori BCS100H1: Valine, leucine, and isoleucine metabolism
Organism: Helicobacter pylori BCS100H1
13 reactions and 8 genes.
Reactions are grouped by the subsystem they have in other AGORA2 strains.

reaction | equation | compartment | EC | gene rule | PMID
(S)-2-Aceto-2-hydroxybutanoate isomerase | (S)-2-Aceto-2-hydroxybutanoate <-> (R)-3-Hydroxy-3-methyl-2-oxopentanoate | cytoplasm | 1.1.1.86, 5.4.99.3 | HPBCS100H1_RS02060 or WP_001207741.1 or HPBCS100H1_RS02060 or WP_001207741.1 | -
(R)-2,3-Dihydroxy-3-methylpentanoate:NADP+ oxidoreductase | (R)-2,3-Dihydroxy-3-methylpentanoate + NADP+ <-> (R)-3-Hydroxy-3-methyl-2-oxopentanoate + H+ + NADPH | cytoplasm | 1.1.1.86 | WP_001207741.1 or HPBCS100H1_RS02060 or WP_001207741.1 or HPBCS100H1_RS02060 | -
Isoleucine Transaminase | 2-Oxoglutarate + L-isoleucine <-> 3-methyl-2-oxopentanoate + L-glutamate | cytoplasm | 2.6.1.42 | 981210.3.1059_18.peg or 981210.3.1060_18.peg | -
2-oxoisovalerate dehydrogenase (acylating; 3-methyl-2-oxopentanoate) | 3-methyl-2-oxopentanoate + CoA + NAD+ -> 2-methylbutanoyl-CoA(4-) + CO2 + NADH | cytoplasm | 1.2.1.25 | - | -
Leucine Transaminase | 2-Oxoglutarate + L-leucine <-> 4-methyl-2-oxopentanoate + L-glutamate | cytoplasm | 2.6.1.42, 2.6.1.6, 2.6.1.67 | 981210.3.1059_18.peg or 981210.3.1060_18.peg | -
2-oxoisovalerate dehydrogenase (acylating; 4-methyl-2-oxopentaoate) | 4-methyl-2-oxopentanoate + CoA + NAD+ <-> CO2 + Isovaleryl-CoA + NADH | cytoplasm | 1.2.1.25 | - | -
Valine Transaminase | 2-Oxoglutarate + L-valine <-> 3-methyl-2-oxobutanoate + L-glutamate | cytoplasm | 2.6.1.42, 2.6.1.6 | 981210.3.1059_18.peg or 981210.3.1060_18.peg | -
ketol-acid reductoisomerase (2,3-dihydroxy-3-methylbutanoate) | (R)-2,3-Dihydroxy-3-methylbutanoate + NADP+ <-> (S)-2-Acetolactate + H+ + NADPH | cytoplasm | 1.1.1.86 | 981210.3.429.peg | -
(S)-2-Acetolactate isomerase | (S)-2-Acetolactate <-> 2-Oxo-3-hydroxyisovalerate | cytoplasm | 5.4.99.3, 1.1.1.86 | 981210.3.429.peg | -
ketol-acid reductoisomerase (2,3-dihydroxy-3-methylbutanoate) | (R)-2,3-Dihydroxy-3-methylbutanoate + NADP+ <-> 2-Oxo-3-hydroxyisovalerate + H+ + NADPH | cytoplasm | 1.1.1.86 | 981210.3.429.peg | -
ketol-acid reductoisomerase (2-Acetolactate) | (S)-2-Aceto-2-hydroxybutanoate + H+ + NADPH <-> (R)-2,3-Dihydroxy-3-methylpentanoate + NADP+ | cytoplasm | 1.1.1.86 | 981210.3.429.peg | -
2-Methylacetyl-CoA thiolase | 2-methylacetoacetyl-CoA(4-) + CoA -> Acetyl-CoA + Propanoyl-CoA | cytoplasm | 2.3.1.16 | HPBCS100H1_RS02835 | -
3-oxoacid CoA-transferase (Succinyl-CoA: acetoacetate) | Acetoacetate + Succinyl-CoA <-> Acetoacetyl-CoA + Succinate | cytoplasm | 2.8.3.5 | HPBCS100H1_RS02845 or HPBCS100H1_RS02840 | -